Citrate cycle (TCA cycle) in Lautropia mirabilis
Subsystem of 47671.4 (emmamglass/ProbioticsAndWomensHealth), a genome-scale metabolic model of Lautropia mirabilis. It holds 13 reactions and 23 genes.
The model file names no subsystems; reactions are grouped by the subsystem or pathway that their identifiers have in BiGG, VMH, KEGG or MetaCyc, so a group may be only a fragment of its pathway.
Identifiers like lmir:NCTC12852_01809 are KEGG genes, often of other species, which seem to stand in for this genome's matching genes.

1. Complex_II (rxn30643_c), EC 1.3.5.1
   Succinate + Q <-> Fumarate + QH2  (cytosol)
   Genes: lmir:NCTC12852_01809 or amt:Amet_3863 or lmir:NCTC12852_01811 or lhk:LHK_02418 or lmir:NCTC12852_01608 or lmir:NCTC12852_01611 or lmir:NCTC12852_01609 or lmir:NCTC12852_01812 or lbq:CKQ53_17280 or lmir:NCTC12852_01610 or lmir:NCTC12852_01810

2. Fumarate Hydratase (rxn33856_c), EC 4.2.1.2
   L-Malate <-> H2O + Fumarate  (cytosol)
   Genes: lmir:NCTC12852_01116 or ccv:CCV52592_0433

3. Malate Dehydrogenase (Nad) (rxn34245_c), EC 1.1.1.299, 1.1.1.37
   L-Malate + NAD <-> NADH + Oxaloacetate + H+  (cytosol)
   Genes: lmir:NCTC12852_01808

4. Citrate Synthase (rxn34204_c), EC 2.3.3.1, 2.3.3.16, 2.3.3.3
   H2O + Acetyl-CoA + Oxaloacetate -> CoA + H+ + Citrate  (cytosol)
   Genes: lmir:NCTC12852_01814

5. Aconitate Hydratase (rxn33231_c), EC 4.2.1.3, 4.2.1.4
   Citrate <-> H2O + cis-Aconitate  (cytosol)
   Genes: lmir:NCTC12852_01804 or lmir:NCTC12852_00387

6. Aconitate Hydratase, Cytoplasmic, Putative / Citrate Hydro-Lyase/Aconitase, Putative (rxn34304_c), EC 4.2.1.3
   cis-Aconitate + H2O <-> Isocitrate  (cytosol)
   Genes: lmir:NCTC12852_01804 or lmir:NCTC12852_00387

7. Isocitrate:Nadp+ Oxidoreductase (rxn32171_c), EC 1.1.1.42
   NADP + Isocitrate <-> NADPH + H+ + Oxalosuccinate  (cytosol)
   Genes: lmir:NCTC12852_01403

8. IDH (ambiguous) (rxn25051_c), EC 1.1.1.42, 4.1.1.-
   Oxalosuccinate + H+ -> CO2 + 2-Oxoglutarate  (cytosol)
   Genes: lmir:NCTC12852_01403

9. 2-Oxoglutarate Dehydrogenase E1 Component, Putative / Oxoglutarate Decarboxylase, Putative / Alpha-Ketoglutaric Dehydrogenase, Putative (rxn31217_c), EC 1.2.4.2
   2-Oxoglutarate + TPP + H+ -> 3-Carboxy-1-hydroxypropyl-ThPP + CO2  (cytosol)
   Genes: lmir:NCTC12852_01820

10. 2-oxoglutarate dehydrogenase E1 component, putative / oxoglutarate decarboxylase, putative / alpha-ketoglutaric dehydrogenase, putative (rxn31243_c), EC 1.2.4.2
   Enzyme N6-(lipoyl)lysine + 3-Carboxy-1-hydroxypropyl-ThPP <-> S-Succinyldihydrolipoamide-E + TPP  (cytosol)
   Genes: lmir:NCTC12852_01820

11. 2-oxoacid dehydrogenase family protein (rxn31235_c), EC 2.3.1.61
   Succinyl-CoA + Dihydrolipoamide-E <-> S-Succinyldihydrolipoamide-E + CoA  (cytosol)
   Genes: lmir:NCTC12852_01821

12. Succinate Thiokinase (rxn28991_c), EC 6.2.1.5
   ATP + CoA + Succinate <-> ADP + Phosphate + Succinyl-CoA  (cytosol)
   Genes: lmir:NCTC12852_02565 or lmir:NCTC12852_02566

13. Pyruvic Carboxylase (rxn28116_c), EC 6.4.1.1
   ATP + Pyruvate + H2CO3 -> ADP + Phosphate + Oxaloacetate + H+  (cytosol)
   Genes: lmir:NCTC12852_01160

Genes: lmir:NCTC12852_01820, lmir:NCTC12852_01804, lmir:NCTC12852_00387, lmir:NCTC12852_01809, amt:Amet_3863, lmir:NCTC12852_01811, lhk:LHK_02418, lmir:NCTC12852_01608, lmir:NCTC12852_01611, lmir:NCTC12852_01609, lmir:NCTC12852_01812, lbq:CKQ53_17280, lmir:NCTC12852_01610, lmir:NCTC12852_01810, lmir:NCTC12852_01808, lmir:NCTC12852_01116, ccv:CCV52592_0433, lmir:NCTC12852_02565, lmir:NCTC12852_02566, lmir:NCTC12852_01814, lmir:NCTC12852_01160, lmir:NCTC12852_01821, lmir:NCTC12852_01403